Retinol metabolism in Thioalkalivibrio sp. (strain HL-EbGR7)
Subsystem of Path2Models BMID000000141449, a genome-scale metabolic model of Thioalkalivibrio sp. (strain HL-EbGR7). It holds 1 reaction and 2 genes.
The model assigns no subsystems; reactions are grouped by the KEGG pathway of their KEGG reaction, so a group may be only a fragment of its pathway. Arrows are two-way because the pipeline did not curate directions.

- H2O + all-trans-retinyl palmitate ⇌ H(+) + palmitate + all-trans-retinol in the intracellular. retinyl-palmitate palmitohydrolase (EC 3.1.1.-, 3.1.1.1, 3.1.1.13, 3.1.1.21, 3.1.1.3, 3.1.1.64), encoded by MetaCyc_GH5B_35_MONOMER or MetaCyc_GH5B_2605_MONOMER.

Genes: MetaCyc_GH5B_35_MONOMER, MetaCyc_GH5B_2605_MONOMER